Model Exported from COBRA Toolbox (emilpaulitz/PCM): MetaCyc:L-tryptophan biosynthesis
Organism: an organism or community that the file does not name
5 reactions and 20 genes.

- Diphosphate, Pyrophosphate + N-(5-Phospho-D-ribosyl)anthranilate ⇌ Anthranilate + 5-Phosphoribosyl 1-pyrophosphate in the chloroplast. N-(5-Phospho-D-ribosyl)anthranilate:pyrophosphate phosphoribosyl-transferase (EC 2.4.2.18), encoded by LOC112294424.
- Serine + Indole → H2O, water + L-Tryptophan in the chloroplast. L-serine hydro-lyase (adding indole; L-tryptophan-forming) (EC 4.2.1.20), encoded by (At3g54640 and (lcl_NC_037270.1_prot_XP_024401912.1_811 or lcl_NC_037270.1_prot_XP_024401913.1_812 or lcl_NC_037270.1_prot_XP_024401914.1_813 or lcl_NC_037270.1_prot_XP_024401915.1_814 or lcl_NC_037274.1_prot_XP_024361021.1_581 or lcl_NC_037274.1_prot_XP_024361022.1_582 or lcl_NC_037274.1_prot_XP_024361023.1_583 or lcl_NC_037274.1_prot_XP_024361024.1_584 or lcl_NC_037274.1_prot_XP_024361025.1_585 or lcl_NC_037274.1_prot_XP_024361026.1_586 or lcl_NC_037274.1_prot_XP_024361027.1_587 or lcl_NC_037274.1_prot_XP_024361028.1_588 or lcl_NC_037274.1_prot_XP_024361029.1_589 or lcl_NC_037274.1_prot_XP_024361030.1_590 or lcl_NC_037274.1_prot_XP_024361031.1_591 or lcl_NC_037274.1_prot_XP_024361032.1_592)) or (At3g54640 and (lcl_NC_037270.1_prot_XP_024401912.1_811 or lcl_NC_037270.1_prot_XP_024401913.1_812 or lcl_NC_037270.1_prot_XP_024401914.1_813 or lcl_NC_037270.1_prot_XP_024401915.1_814 or lcl_NC_037274.1_prot_XP_024361021.1_581 or lcl_NC_037274.1_prot_XP_024361022.1_582 or lcl_NC_037274.1_prot_XP_024361023.1_583 or lcl_NC_037274.1_prot_XP_024361024.1_584 or lcl_NC_037274.1_prot_XP_024361025.1_585 or lcl_NC_037274.1_prot_XP_024361026.1_586 or lcl_NC_037274.1_prot_XP_024361027.1_587 or lcl_NC_037274.1_prot_XP_024361028.1_588 or lcl_NC_037274.1_prot_XP_024361029.1_589 or lcl_NC_037274.1_prot_XP_024361030.1_590 or lcl_NC_037274.1_prot_XP_024361031.1_591 or lcl_NC_037274.1_prot_XP_024361032.1_592)).
- Indoleglycerol phosphate ⇌ 2 H+, proton + Glyceraldehyde 3-phosphate + Indole in the chloroplast. (1S,2R)-1-C-(indol-3-yl)glycerol 3-phosphate D-glyceraldehyde-3-phosphate-lyase (EC 4.2.1.20, 4.1.2.8), encoded by (At3g54640 and (lcl_NC_037270.1_prot_XP_024401912.1_811 or lcl_NC_037270.1_prot_XP_024401913.1_812 or lcl_NC_037270.1_prot_XP_024401914.1_813 or lcl_NC_037270.1_prot_XP_024401915.1_814 or lcl_NC_037274.1_prot_XP_024361021.1_581 or lcl_NC_037274.1_prot_XP_024361022.1_582 or lcl_NC_037274.1_prot_XP_024361023.1_583 or lcl_NC_037274.1_prot_XP_024361024.1_584 or lcl_NC_037274.1_prot_XP_024361025.1_585 or lcl_NC_037274.1_prot_XP_024361026.1_586 or lcl_NC_037274.1_prot_XP_024361027.1_587 or lcl_NC_037274.1_prot_XP_024361028.1_588 or lcl_NC_037274.1_prot_XP_024361029.1_589 or lcl_NC_037274.1_prot_XP_024361030.1_590 or lcl_NC_037274.1_prot_XP_024361031.1_591 or lcl_NC_037274.1_prot_XP_024361032.1_592)) or (At3g54640 and (lcl_NC_037270.1_prot_XP_024401912.1_811 or lcl_NC_037270.1_prot_XP_024401913.1_812 or lcl_NC_037270.1_prot_XP_024401914.1_813 or lcl_NC_037270.1_prot_XP_024401915.1_814 or lcl_NC_037274.1_prot_XP_024361021.1_581 or lcl_NC_037274.1_prot_XP_024361022.1_582 or lcl_NC_037274.1_prot_XP_024361023.1_583 or lcl_NC_037274.1_prot_XP_024361024.1_584 or lcl_NC_037274.1_prot_XP_024361025.1_585 or lcl_NC_037274.1_prot_XP_024361026.1_586 or lcl_NC_037274.1_prot_XP_024361027.1_587 or lcl_NC_037274.1_prot_XP_024361028.1_588 or lcl_NC_037274.1_prot_XP_024361029.1_589 or lcl_NC_037274.1_prot_XP_024361030.1_590 or lcl_NC_037274.1_prot_XP_024361031.1_591 or lcl_NC_037274.1_prot_XP_024361032.1_592)).
- 3 H+, proton + N-(5-Phospho-D-ribosyl)anthranilate → 1-(2-Carboxyphenylamino)-1-deoxy-D-ribulose 5-phosphate in the chloroplast. N-(5-Phospho-beta-D-ribosyl)anthranilate ketol-isomerase (EC 5.3.1.24), encoded by LOC112294463.
- 1-(2-Carboxyphenylamino)-1-deoxy-D-ribulose 5-phosphate → H2O, water + CO2, carbon dioxide + Indoleglycerol phosphate in the chloroplast. 1-(2-Carboxyphenylamino)-1-deoxy-D-ribulose-5-phosphate carboxy-lyase(cyclizing) (EC 4.1.1.48), encoded by LOC112288009.